AGORA2 Enterococcus faecalis SF350: Plant polysaccharide degradation
Organism: Enterococcus faecalis SF350
3 reactions.

1. Beta-2-1 fructan degradation, extracellular (KESTOASEe), EC 3.2.1.65
   2 Water + Kestose (2 fru, 1 glc inulin-type fructo-oligosaccharide) -> 2 D-Fructose + D-glucose  (extracellular space)

2. Beta-2-1 fructan degradation, extracellular (KESTOPTASEe), EC 3.2.1.65
   4 Water + Kestopentaose (4 fru, 1 glc inulin-type fructo-oligosaccharide) -> 4 D-Fructose + D-glucose  (extracellular space)

3. Beta-2-1 fructan degradation, extracellular (KESTOTTRASEe), EC 3.2.1.65
   3 Water + Kestotetraose (3 fru, 1 glc inulin-type fructo-oligosaccharide) -> 3 D-Fructose + D-glucose  (extracellular space)